Pathway: Biotin metabolism - Escherichia coli O104:H4 2009EL-2071 (EAEC)
KEGG pathway eso00780
Organism: Escherichia coli O104:H4 2009EL-2071 (EAEC) (Prokaryotes > Bacteria > Enterobacteria > Escherichia)
Genes are placed on KEGG's reference pathway by orthology. The organism may not use every step.
Class: Metabolism > Metabolism of cofactors and vitamins

Biotin (vitamin H or vitamin B7) is the essential cofactor of biotin-dependent carboxylases, such as pyruvate carboxylase and acetyl-CoA carboxylase. Mammals cannot synthesize biotin, while in bacteria, fungi, and plants it is synthesized from pimelate thioester through different pathways. In E. coli and many organisms, pimelate thioester is derived from malonyl-ACP. The pathway starts with the methylation to malonyl-ACP methyl ester, followed by the fatty acid chain elongation cycle to form pimeloyl-ACP methyl ester, which is then demethylated to form pimeloyl-ACP. Pimeloyl-ACP is converted to biotin through the final four steps in the biotin bicyclic ring assembly, which are conserved among biotin-producing organisms. In B. subtilis, biotin is derived from pimeloyl-ACP formed by oxidative cleavage of long-chain acyl-ACPs. Some bacteria synthesize biotin from pimeloyl-CoA derived from pimelate. Biotin is covalently attached to biotin-dependent carboxylase by biotin protein ligase, also known as holocarboxylase synthase in mammals, to form an active holocarboxylase. After degradation of the biotinylated carboxylase into biocytin, it is further degraded by biotinidase to release free biotin, which is recycled in holocarboxylase synthesis. Biotin is catabolized by beta-oxidation of the valeric acid side chain or oxidation of sulfur in the heterocyclic ring.

Pimeloyl-ACP biosynthesis, BioC-BioH pathway, malonyl-ACP => pimeloyl-ACP (module M00572, complete in this genome):
1) Malonyl-[acyl-carrier protein] => Malonyl-[acp] methyl ester. S-Adenosyl-L-methionine + Malonyl-[acyl-carrier protein] <=> S-Adenosyl-L-homocysteine + Malonyl-[acp] methyl ester (R09543, EC 2.1.1.197). Catalysed by malonyl-CoA O-methyltransferase: O3O_07810.
2) Malonyl-[acp] methyl ester => 3-Ketoglutaryl-[acp] methyl ester. Malonyl-[acp] methyl ester + Malonyl-[acyl-carrier protein] <=> 3-Ketoglutaryl-[acp] methyl ester + CO2 + Acyl-carrier protein (R10115, EC 2.3.1.179, 2.3.1.41). Catalysed by 3-oxoacyl-[acyl-carrier-protein] synthase I: O3O_17755; 3-oxoacyl-[acyl-carrier-protein] synthase II: O3O_10215.
3) 3-Ketoglutaryl-[acp] methyl ester => 3-Hydroxyglutaryl-[acp] methyl ester. 3-Ketoglutaryl-[acp] methyl ester + NADPH + H+ <=> 3-Hydroxyglutaryl-[acp] methyl ester + NADP+ (R10116, EC 1.1.1.100). Catalysed by 3-oxoacyl-[acyl-carrier protein] reductase: fabG (O3O_10205).
4) 3-Hydroxyglutaryl-[acp] methyl ester => Enoylglutaryl-[acp] methyl ester. 3-Hydroxyglutaryl-[acp] methyl ester <=> Enoylglutaryl-[acp] methyl ester + H2O (R10117, EC 4.2.1.59). Catalysed by 3-hydroxyacyl-[acyl-carrier-protein] dehydratase: fabZ (O3O_04710).
5) Enoylglutaryl-[acp] methyl ester => Glutaryl-[acp] methyl ester. Enoylglutaryl-[acp] methyl ester + NADPH + H+ <=> Glutaryl-[acp] methyl ester + NADP+ (R10118, EC 1.3.1.10). Catalysed by enoyl-[acyl-carrier protein] reductase I: O3O_11740.
6) Glutaryl-[acp] methyl ester => 3-Ketopimeloyl-[acp] methyl ester. Glutaryl-[acp] methyl ester + Malonyl-[acyl-carrier protein] <=> 3-Ketopimeloyl-[acp] methyl ester + CO2 + Acyl-carrier protein (R10119, EC 2.3.1.179, 2.3.1.41). Catalysed by 3-oxoacyl-[acyl-carrier-protein] synthase I: O3O_17755; 3-oxoacyl-[acyl-carrier-protein] synthase II: O3O_10215.
7) 3-Ketopimeloyl-[acp] methyl ester => 3-Hydroxypimeloyl-[acp] methyl ester. 3-Ketopimeloyl-[acp] methyl ester + NADPH + H+ <=> 3-Hydroxypimeloyl-[acp] methyl ester + NADP+ (R10120, EC 1.1.1.100). Catalysed by 3-oxoacyl-[acyl-carrier protein] reductase: fabG.
8) 3-Hydroxypimeloyl-[acp] methyl ester => Enoylpimeloyl-[acp] methyl ester. 3-Hydroxypimeloyl-[acp] methyl ester <=> Enoylpimeloyl-[acp] methyl ester + H2O (R10121, EC 4.2.1.59). Catalysed by 3-hydroxyacyl-[acyl-carrier-protein] dehydratase: fabZ.
9) Enoylpimeloyl-[acp] methyl ester => Pimeloyl-[acyl-carrier protein] methyl ester. Enoylpimeloyl-[acp] methyl ester + NADPH + H+ <=> Pimeloyl-[acyl-carrier protein] methyl ester + NADP+ (R10122, EC 1.3.1.10). Catalysed by enoyl-[acyl-carrier protein] reductase I: O3O_11740.
10) Pimeloyl-[acyl-carrier protein] methyl ester => Pimeloyl-[acyl-carrier protein]. Pimeloyl-[acyl-carrier protein] methyl ester + H2O <=> Pimeloyl-[acyl-carrier protein] + Methanol (R09725, EC 3.1.1.85). Catalysed by pimeloyl-[acyl-carrier protein] methyl ester esterase: O3O_23650.

Biotin biosynthesis, pimeloyl-ACP/CoA => biotin (module M00123, complete in this genome):
1) Pimeloyl-[acyl-carrier protein] => 8-Amino-7-oxononanoate. Pimeloyl-[acyl-carrier protein] + L-Alanine <=> 8-Amino-7-oxononanoate + Acyl-carrier protein + CO2 (R10124, EC 2.3.1.47). Catalysed by 8-amino-7-oxononanoate synthase: O3O_21620, O3O_07805.
2) New starting compound: Pimeloyl-CoA => 8-Amino-7-oxononanoate. Pimeloyl-CoA + L-Alanine <=> 8-Amino-7-oxononanoate + CoA + CO2 (R03210, EC 2.3.1.47). Catalysed by 8-amino-7-oxononanoate synthase: O3O_21620, O3O_07805.
3) 8-Amino-7-oxononanoate => 7,8-Diaminononanoate. S-Adenosyl-L-methionine + 8-Amino-7-oxononanoate <=> S-Adenosyl-4-methylthio-2-oxobutanoate + 7,8-Diaminononanoate (R03231, EC 2.6.1.62). Catalysed by adenosylmethionine---8-amino-7-oxononanoate aminotransferase: O3O_07795.
4) 7,8-Diaminononanoate => Dethiobiotin. ATP + 7,8-Diaminononanoate + CO2 <=> ADP + Orthophosphate + Dethiobiotin (R03182, EC 6.3.3.3). Catalysed by dethiobiotin synthetase: O3O_13360, bioD (O3O_07815).
5) Dethiobiotin => Biotin. Dethiobiotin + Sulfur donor + 2 S-Adenosyl-L-methionine + 2 e- + 2 H+ <=> Biotin + 2 L-Methionine + 2 5'-Deoxyadenosine (R01078, EC 2.8.1.6). Catalysed by biotin synthase: O3O_07800.

Further reactions:
8-Amino-7-(carboxyamino)nonanoate => Dethiobiotin. 8-Amino-7-(carboxyamino)nonanoate + ATP <=> Dethiobiotin + ADP + Orthophosphate (R12934, EC 6.3.3.3). Catalysed by dethiobiotin synthetase: O3O_13360, bioD.
Biotin => Biotinyl-5'-AMP. ATP + Biotin <=> Diphosphate + Biotinyl-5'-AMP (R01074, EC 6.3.4.15). Catalysed by BirA family transcriptional regulator, biotin operon repressor / biotin---[acetyl-CoA-carboxylase] ligase: O3O_01370.
Biotinyl-5'-AMP => Holo-[carboxylase]. Biotinyl-5'-AMP + Apo-[carboxylase] <=> AMP + Holo-[carboxylase] (R05145, EC 6.3.4.15). Catalysed by BirA family transcriptional regulator, biotin operon repressor / biotin---[acetyl-CoA-carboxylase] ligase: O3O_01370.
Biotin sulfoxide => Biotin. Biotin sulfoxide + NADPH + H+ <=> Biotin + NADP+ + H2O (R10127, EC 1.-.-.-). Catalysed by biotin/methionine sulfoxide reductase: O3O_24570.

Modules complete in this genome:
Biotin biosynthesis, pimeloyl-ACP/CoA => biotin (M00123)
Pimeloyl-ACP biosynthesis, BioC-BioH pathway, malonyl-ACP => pimeloyl-ACP (M00572)
